One subsystem of AGORA2 Escherichia coli KTE17, a genome-scale metabolic model of Escherichia coli KTE17, version 2.01: 4 reactions and 7 genes.

1. 4 hydroxybenzoate carboxy lyase phenol forming
   4-hydroxybenzoate + proton <-> Carbon dioxide + Phenol  (cytosol)
   Genes: WE1_RS20870

2. 4-Nitrophenyl phosphate phosphohydrolase, EC 3.1.3.1, 3.1.3.2, 3.1.3.41
   4-nitrophenyl phosphate(2-) + Water -> proton + hydrogenphosphate + 4-Hydroxynitrobenzene, p-Nitrophenol  (cytosol)
   Genes: (WE1_RS22445 or WP_001295821.1 or WE1_RS17940) or WP_000114249.1

3. ATP:anthranilate N-adenylyltransferase
   anthranilate + ATP <-> N-Adenylylanthranilate + Diphosphate  (cytosol)
   Genes: WE1_RS18840

4. Acylamide aminohydrolase, EC 3.5.1.4
   Benzamide + Water -> benzoate + Ammonium  (cytosol)
   Genes: WE1_RS18455

Genes: WE1_RS20870, WE1_RS22445, WP_001295821.1, WE1_RS17940, WP_000114249.1, WE1_RS18840, WE1_RS18455

Subsystem: Aminobenzoate degradation